CL_bin_8_pep (JianfengLiu1/Biohydrogen_GEMs_iMeta): Intracellular demand
Organism: an organism or community that the file does not name
1 reaction.
The model file names no subsystems; reactions are grouped by the subsystem or pathway that their identifiers have in BiGG, VMH, KEGG or MetaCyc, so a group may be only a fragment of its pathway.

Boundary reactions, cytosol, leaves the system: 4-Hydroxy-benzyl alcohol.